KBase model GCF_001955715.1: Glutathione metabolism
Organism: Rhodoferax saidenbachensis
6 reactions and 11 genes.
The model file names no subsystems; reactions are grouped by the subsystem or pathway that their identifiers have in BiGG, VMH, KEGG or MetaCyc, so a group may be only a fragment of its pathway.

reaction | equation | compartment | EC | gene rule | PMID
rxn00351_c0: gamma-L-Glutamyl-L-cysteine:glycine ligase (ADP-forming) | ATP + Glycine + gamma-Glutamylcysteine -> ADP + Phosphate + GSH + H+ | cytosol | 6.3.2.3 | RS694_RS18760 | -
rxn00205_c0: Glutathione:hydrogen-peroxide oxidoreductase | H2O2 + 2 GSH -> 2 H2O + Oxidized glutathione | cytosol | 1.11.1.9 | RS694_RS01205 and RS694_RS01960 | -
rxn00086_c0: glutathione:NADP+ oxidoreductase | NADP + 2 GSH <-> NADPH + H+ + Oxidized glutathione | cytosol | 1.6.4.2, 1.8.1.7 | RS694_RS09935 | -
rxn00350_c0: glutathione gamma-glutamylaminopeptidase | H2O + GSH <-> L-Glutamate + Cys-Gly | cytosol | 2.3.2.2, 3.4.19.13 | RS694_RS16600 and RS694_RS12870 | -
rxn00646_c0: L-Glutamate:L-cysteine gamma-ligase (ADP-forming) | ATP + L-Glutamate + L-Cysteine -> ADP + Phosphate + H+ + gamma-Glutamylcysteine | cytosol | 6.3.2.2 | RS694_RS06180 | -
rxn00650_c0: L-cysteinylglycine dipeptidase | H2O + Cys-Gly <-> Glycine + L-Cysteine | cytosol | 3.4.11.1, 3.4.11.2, 3.4.11.23 | (RS694_RS09740 and RS694_RS08055) or RS694_RS10075 or RS694_RS05100 | -

Genes: RS694_RS18760, RS694_RS06180, RS694_RS09740, RS694_RS08055, RS694_RS10075, RS694_RS05100, RS694_RS01205, RS694_RS01960, RS694_RS16600, RS694_RS12870, RS694_RS09935